BO (cumbof/muODE): GDP-L-fucose biosynthesis I (from GDP-D-mannose)
Organism: an organism or community that the file does not name
4 reactions and 2 genes.

1. GDP-mannose 4,6-hydro-lyase (GDP-4-dehydro-6-deoxy-D-mannose-forming), EC 4.2.1.47
   GDP-mannose → H2O + GDP-4-dehydro-D-rhamnose  (cytosol)
   Genes: CP012938_1_351
   KEGG R00888; MetaNetX MNXR100377

2. GDP-L-fucose:NADP+ 4-oxidoreductase (3,5-epimerizing), EC 1.1.1.271
   NADP + GDP-L-fucose ⇌ H+ + NADPH + GDP-4-dehydro-D-rhamnose  (cytosol)
   Genes: CP012938_1_350
   KEGG R05692; MetaNetX MNXR100108

3. rxn04865, EC 1.1.1.271
   GDP-4-dehydro-D-rhamnose ⇌ GDP-4-keto-6-L-deoxygalactose  (cytosol)
   Genes: CP012938_1_350
   KEGG R07059; MetaNetX MNXR110768

4. rxn04866, EC 1.1.1.271
   H+ + NADPH + GDP-4-keto-6-L-deoxygalactose ⇌ NADP + GDP-L-fucose  (cytosol)
   Genes: CP012938_1_350
   KEGG R07060; MetaNetX MNXR110769